Path2Models BMID000000142420: Fatty acid degradation
Organism: Synechococcus sp. PCC 7502
2 reactions and 2 genes.
The model assigns no subsystems; reactions are grouped by the KEGG pathway of their KEGG reaction, so a group may be only a fragment of its pathway. Arrows are two-way because the pipeline did not curate directions.

reaction | equation | compartment | EC | gene rule | PMID
MNXR5765_i: primary_alcohol:NAD+ oxidoreductase | H(+) + NADH(2-) + aldehyde <=> NAD(+) + a primary alcohol | intracellular | 1.1.1.1, 1.1.1.71 | Syn7502_03386 | -
MNXR2003_i: Palmitate:CoA ligase (AMP-forming) | diphosphate(3-) + AMP + palmitoyl-CoA <=> palmitate + CoA + ATP | intracellular | 6.2.1.12, 6.2.1.3 | Syn7502_02597 | -

Genes: Syn7502_03386, Syn7502_02597